Butanoate metabolism in an organism or community that the file does not name
Subsystem of GCF_009874095.1 (pascalaldo/bigg_models_data), a genome-scale metabolic model of an organism or community that the file does not name. It holds 13 reactions and 9 genes.
The model file names no subsystems; reactions are grouped by the subsystem or pathway that their identifiers have in BiGG, VMH, KEGG or MetaCyc, so a group may be only a fragment of its pathway.

1. Alcohol dehydrogenase (butanol) NADP depnedent (ALCD4y), EC 1.1.1.-, 1.1.1.1, 1.1.1.188, 1.1.1.2, 1.1.1.21
   Butanol + Nicotinamide adenine dinucleotide phosphate -> Butanal + H+ + Nicotinamide adenine dinucleotide phosphate - reduced  (cytosol)
   Genes: CLOINNGCF_009874095_10660

2. R R  butanediol dehydrogenase (BTDD_RR), EC 1.1.1.4
   R R 2 3 Butanediol + Nicotinamide adenine dinucleotide <-> R Acetoin + H+ + Nicotinamide adenine dinucleotide - reduced  (cytosol)
   Genes: CLOINNGCF_009874095_13415 or CLOINNGCF_009874095_13590

3. Acetoin dehydrogenase (ACTD), EC 1.1.1.303
   R Acetoin + Nicotinamide adenine dinucleotide -> Diacetyl + H+ + Nicotinamide adenine dinucleotide - reduced  (cytosol)
   Genes: CLOINNGCF_009874095_16770

4. ACTD_1
   Diacetyl + Nicotinamide adenine dinucleotide - reduced + H+ -> R Acetoin + Nicotinamide adenine dinucleotide  (cytosol)
   Genes: CLOINNGCF_009874095_10735

5. Acetoin dehydrogenase (ACTDa)
   R Acetoin + Nicotinamide adenine dinucleotide phosphate -> Diacetyl + H+ + Nicotinamide adenine dinucleotide phosphate - reduced  (cytosol)
   Genes: CLOINNGCF_009874095_16770

6. SAOR
   Diacetyl + Nicotinamide adenine dinucleotide - reduced + H+ -> S-acetoin + Nicotinamide adenine dinucleotide  (cytosol)
   Genes: CLOINNGCF_009874095_10735

7. ARSR
   R Acetoin <-> S-acetoin  (cytosol)

8. Butyrate kinase (BUTKr), EC 2.7.2.7
   ATP + Butyrate (n-C4:0) <-> ADP + Butanoyl phosphate  (cytosol)

9. Phosphate butyryltransferase (PBUTT), EC 2.3.1.19
   Butanoyl-CoA + Phosphate <-> Butanoyl phosphate + Coenzyme A  (cytosol)
   Genes: CLOINNGCF_009874095_00990

10. 3-Hydroxybutanoyl-CoA:NADP+ oxidoreductase (HBCO_nadp), EC 1.1.1.157, 1.1.1.35
   Acetoacetyl-CoA + H+ + Nicotinamide adenine dinucleotide phosphate - reduced <-> (S)-3-Hydroxybutanoyl-CoA + Nicotinamide adenine dinucleotide phosphate  (cytosol)
   Genes: CLOINNGCF_009874095_21750

11. HCO3 equilibration reaction (HCO3E), EC 4.2.1.1
   CO2 + H2O <-> H+ + Bicarbonate  (cytosol)
   Genes: CLOINNGCF_009874095_22100 (can also be spontaneous)

12. T2ECR
   Crotonoyl-CoA + H+ + Nicotinamide adenine dinucleotide phosphate - reduced -> Butanoyl-CoA + Nicotinamide adenine dinucleotide phosphate  (cytosol)
   Genes: CLOINNGCF_009874095_21765

13. VACOAI_2
   4 H+ + Vinylacetyl-CoA <-> Crotonyl-CoA  (cytosol)